One subsystem of bin6.mdl (vicru93/Community-scale-metabolic-modelling-in-AD), a genome-scale metabolic model of an organism or community that the file does not name: 5 reactions and 7 genes.
The model file names no subsystems; reactions are grouped by the subsystem or pathway that their identifiers have in BiGG, VMH, KEGG or MetaCyc, so a group may be only a fragment of its pathway.

1. 3-oxo-glutaryl-[acp] methyl ester synthase
   Malonyl-acyl-carrierprotein- + Malonyl-acp-methyl-ester <-> CO2 + ACP + 3-Ketoglutaryl-ACP-methyl-ester  (cytosol)
   Genes: bin6.fa_assembly.RAST.CDS.658_mRNA and bin6.fa_assembly.RAST.CDS.658

2. 3-oxo-glutaryl-[acp] methyl ester reductase, EC 1.1.1.100
   NADPH + H+ + 3-Ketoglutaryl-ACP-methyl-ester <-> NADP + 3-Hydroxyglutaryl-ACP-methyl-ester  (cytosol)
   Genes: bin6.fa_assembly.RAST.CDS.1688

3. RXN-11477, EC 4.2.1.59
   3-Hydroxyglutaryl-ACP-methyl-ester -> H2O + Enoylglutaryl-ACP-methyl-esters  (cytosol)
   Genes: bin6.fa_assembly.RAST.CDS.1601_mRNA and bin6.fa_assembly.RAST.CDS.1601

4. 3-oxo-pimeloyl-[acp] methyl ester reductase, EC 1.1.1.100
   NADPH + H+ + 3-Ketopimeloyl-ACP-methyl-esters <-> NADP + 3-hydroxypimeloyl-ACP-methyl-esters  (cytosol)
   Genes: (bin6.fa_assembly.RAST.CDS.674_mRNA and bin6.fa_assembly.RAST.CDS.674) or bin6.fa_assembly.RAST.CDS.1688

5. RXN-11481, EC 4.2.1.59
   3-hydroxypimeloyl-ACP-methyl-esters -> H2O + Enoylpimeloyl-ACP-methyl-esters  (cytosol)
   Genes: bin6.fa_assembly.RAST.CDS.1601_mRNA and bin6.fa_assembly.RAST.CDS.1601

Subsystem: biotin biosynthesis I